One subsystem of Path2Models BMID000000140284, a genome-scale metabolic model of Brevundimonas subvibrioides (strain ATCC 15264 / DSM 4735 / LMG 14903 / NBRC 16000 / CB 81): 5 reactions and 9 genes.
The model assigns no subsystems; reactions are grouped by the KEGG pathway of their KEGG reaction, so a group may be only a fragment of its pathway. Arrows are two-way because the pipeline did not curate directions.

1. L-Alanine:NAD+ oxidoreductase (deaminating), EC 1.4.1.1
   H2O + L-alanine zwitterion + NAD(+) ⇌ H(+) + NADH(2-) + NH4(+) + pyruvate  (intracellular)
   Genes: Bresu_0170 or MetaCyc_GHJJ_171_MONOMER

2. L-glutamate:NAD+ oxidoreductase (deaminating), EC 1.4.1.2, 1.4.1.3, 1.4.1.4
   H2O + NAD(+) + L-glutamate ⇌ H(+) + NADH(2-) + NH4(+) + 2-oxoglutarate  (intracellular)
   Genes: Bresu_0349 or Bresu_2302 or Bresu_3100 or Bresu_3101 or MetaCyc_GHJJ_351_MONOMER

3. (5-L-glutamyl)-peptide:taurine 5-glutamyltransferase, EC 2.3.2.2
   taurine + (5-L-Glutamyl)-peptide ⇌ a peptide + 5-Glutamyl-taurine  (intracellular)
   Genes: Bresu_0718

4. acetyl-CoA:phosphate acetyltransferase, EC 2.3.1.8
   CoA + acetyl phosphate(2-) ⇌ acetyl-CoA(4-) + phosphate  (intracellular)
   Genes: MetaCyc_GHJJ_514_MONOMER

5. ATP:acetate phosphotransferase, EC 2.7.2.1, 2.7.2.15
   acetyl phosphate(2-) + ADP ⇌ acetate + ATP  (intracellular)

Subsystem: Taurine and hypotaurine metabolism